Organism: Homo sapiens
Category: Metabolic

## Summary
A triglyceride (TG, triacylglycerol, TAG, or triacylglyceride) is an ester derived from glycerol and three fatty acids. Triglycerides are the main constituents of body fat in humans and other animals, as well as vegetable fat. They are also present in the blood to enable the bidirectional transference of adipose fat and blood glucose from the liver, and are a major component of human skin oils. (Wikipedia) De novo biosynthesis of triglycerides is also known as the phosphatidic acid pathway, and it is mainly associated with the liver and adipose tissue. All membrane-localized enzymes are coloured dark green in the image. First, dihydroxyacetone phosphate (or glycerone phosphate) from glycolysis is used by the cytosolic enzyme glycerol-3-phosphate dehydrogenase [NAD(+)] to synthesize sn-glycerol 3-phosphate. Second, the mitochondrial outer membrane enzyme glycerol-3-phosphate acyltransferase esterifies an acyl-group to the sn-1 position of sn-glycerol 3-phosphate to form 1-acyl-sn-glycerol 3-phosphate (lysophosphatidic acid or LPA). The next three steps are localized to the endoplasmic reticulum membrane. The enzyme 1-acyl-sn-glycerol-3-phosphate acyltransferase converts LPA into phosphatidic acid (1,2-diacyl-sn-glycerol 3-phosphate) by esterifying an acyl-group to the sn-2 position of the glycerol backbone. Next, magnesium-dependent phosphatidate phosphatase catalyzes the conversion of phosphatidic acid into diacylglycerol. Last, the enzyme diacylglycerol O-acyltransferase synthesizes triacylglycerol from diacylglycerol and a fatty acyl-CoA.

## Proteins
Glycerol-3-phosphate acyltransferase 1, mitochondrial (GPAM, Q9HCL2); Glycerol-3-phosphate dehydrogenase [NAD(+)], cytoplasmic (GPD1, P21695); 1-acyl-sn-glycerol-3-phosphate acyltransferase alpha (AGPAT1, Q99943); Diacylglycerol O-acyltransferase 1 (DGAT1, O75907); Phosphatidate phosphatase LPIN1 (LPIN1, Q14693)

## Metabolites
Arachidonyl-CoA; Coenzyme A; DG(20:3(8Z,11Z,14Z)/18:0/0:0); Dihomo-gamma-Linolenoyl-CoA; Dihydroxyacetone phosphate; Glycerol 3-phosphate; Hydrogen Ion; LPA(20:3(8Z,11Z,14Z)/0:0); NAD; NADH; PA(20:3(8Z,11Z,14Z)/18:0); Phosphate; Stearoyl-CoA; TG(20:3(8Z,11Z,14Z)/18:0/20:4(5Z,8Z,11Z,14Z)); Water

## Reactions and transport
1. NADH + Dihydroxyacetone phosphate + Hydrogen Ion => NAD + Glycerol 3-phosphate; enzyme: Glycerol-3-phosphate dehydrogenase [NAD(+)], cytoplasmic (GPD1)
2. Dihomo-gamma-Linolenoyl-CoA + Glycerol 3-phosphate => Coenzyme A + LPA(20:3(8Z,11Z,14Z)/0:0); enzyme: Glycerol-3-phosphate acyltransferase 1, mitochondrial (GPAM)
3. Stearoyl-CoA + LPA(20:3(8Z,11Z,14Z)/0:0) => Coenzyme A + PA(20:3(8Z,11Z,14Z)/18:0); enzyme: 1-acyl-sn-glycerol-3-phosphate acyltransferase alpha (AGPAT1)
4. Water + PA(20:3(8Z,11Z,14Z)/18:0) => DG(20:3(8Z,11Z,14Z)/18:0/0:0) + Phosphate; enzyme: Phosphatidate phosphatase LPIN1 (LPIN1)
5. Arachidonyl-CoA + DG(20:3(8Z,11Z,14Z)/18:0/0:0) => Coenzyme A + TG(20:3(8Z,11Z,14Z)/18:0/20:4(5Z,8Z,11Z,14Z)); enzyme: Diacylglycerol O-acyltransferase 1 (DGAT1)

## Linked pathways
Glycolysis via Dihydroxyacetone phosphate

## References
PMID 18238778, PMID 21873652, PMID 16214399, PMID 8944226, PMID 24549054, PMID 7772607, PMID 14702039, PMID 17974005

Pathway: De Novo Triacylglycerol Biosynthesis TG(20:3(8Z,11Z,14Z)/18:0/20:4(5Z,8Z,11Z,14Z)) (SMP0035002, PW035904)